AGORA2 Prevotella amnii DNF00058: Vitamin B12 metabolism
Organism: Prevotella amnii DNF00058
6 reactions and 1 gene.
Reactions are grouped by the subsystem they have in other AGORA2 strains.

reaction | equation | compartment | EC | gene rule | PMID
Cobinamide adenyltransferase | ATP + Cobinamide + H+ ⇌ Adenosyl cobinamide + triphosphate(5-) | cytoplasm | 2.5.1.17 | - | -
Adenosyl cobinamide kinase | Adenosyl cobinamide + ATP → Adenosyl cobinamide phosphate + ADP + H+ | cytoplasm | 2.7.1.156 | - | -
Adenosyl cobinamide phosphate guanyltransferase | Adenosyl cobinamide phosphate + GTP + H+ → Adenosine-GDP-cobinamide + Diphosphate | cytoplasm | 2.7.1.156 | - | -
Adenosylcobalamin 5-phosphate synthase | Adenosine-GDP-cobinamide + N1-(alpha-D-ribosyl)-5,6-dimethylbenzimidazole → Adenosylcobalamin + GMP + H+ | cytoplasm | 3.1.3.73 | - | -
Oxygen Independent coproporphyrinogen-III oxidase | 2 S-Adenosyl-L-methionine + Coproporphyrinogen III → 2 CO2 + 2 5-Deoxyadenosine + 2 L-methionine + Protoporphyrinogen IX | cytoplasm | 1.3.99.22 | HMPREF9302_RS07875 | -
alpha-ribazole 5-phosphate phosphatase | N1-(5-Phospho-alpha-D-ribosyl)-5,6-dimethylbenzimidazole + H2O → phosphate + N1-(alpha-D-ribosyl)-5,6-dimethylbenzimidazole | cytoplasm | 3.1.3.- | - | -